# Cardiolipin Biosynthesis CL(18:2(9Z,12Z)/18:0/16:1(9Z)/22:5(4Z,7Z,10Z,13Z,16Z)) (SMP0217240)

Organism: Homo sapiens
Category: Metabolite Pathway / Metabolic

## Description
Cardiolipin (CL) is an important component of the inner mitochondrial membrane where it constitutes about 20% of the total lipid composition. It is essential for the optimal function of numerous enzymes that are involved in mitochondrial energy metabolism (Wikipedia). Cardiolipin biosynthesis occurs mainly in the mitochondria, but there also exists an alternative synthesis route for CDP-diacylglycerol that takes place in the endoplasmic reticulum. This second route may supplement this pathway. All membrane-localized enzymes are coloured dark green in the image. First, dihydroxyacetone phosphate (or glycerone phosphate) from glycolysis is used by the cytosolic enzyme glycerol-3-phosphate dehydrogenase [NAD(+)] to synthesize sn-glycerol 3-phosphate. Second, the mitochondrial outer membrane enzyme glycerol-3-phosphate acyltransferase esterifies an acyl-group to the sn-1 position of sn-glycerol 3-phosphate to form 1-acyl-sn-glycerol 3-phosphate (lysophosphatidic acid or LPA). Third, the enzyme 1-acyl-sn-glycerol-3-phosphate acyltransferase converts LPA into phosphatidic acid (PA or 1,2-diacyl-sn-glycerol 3-phosphate) by esterifying an acyl-group to the sn-2 position of the glycerol backbone. PA is then transferred to the inner mitochondrial membrane to continue cardiolipin synthesis. Fourth, magnesium-dependent phosphatidate cytidylyltransferase catalyzes the conversion of PA into CDP-diacylglycerol. Fifth, CDP-diacylglycerol--glycerol-3-phosphate 3-phosphatidyltransferase synthesizes phosphatidylglycerophosphate (PGP). Sixth, phosphatidylglycerophosphatase and protein-tyrosine phosphatase dephosphorylates PGP to form phosphatidylglycerol (PG). Last, cardiolipin synthase catalyzes the synthesis of cardiolipin by transferring a phosphatidyl group from a second CDP-diacylglycerol to PG. It requires a divalent metal cation cofactor.

## References
PMID 16460752, PMID 24549054, PMID 7772607, PMID 14702039, PMID 17974005, PMID 15164054